# De Novo Triacylglycerol Biosynthesis TG(20:2(11Z,14Z)/20:3(8Z,11Z,14Z)/20:3(8Z,11Z,14Z)) (SMP0034703, PW035605)

Organism: Homo sapiens
Category: Metabolite Pathway / Metabolic

## Description
A triglyceride (TG, triacylglycerol, TAG, or triacylglyceride) is an ester derived from glycerol and three fatty acids. Triglycerides are the main constituents of body fat in humans and other animals, as well as vegetable fat. They are also present in the blood to enable the bidirectional transference of adipose fat and blood glucose from the liver, and are a major component of human skin oils. (Wikipedia) De novo biosynthesis of triglycerides is also known as the phosphatidic acid pathway, and it is mainly associated with the liver and adipose tissue. All membrane-localized enzymes are coloured dark green in the image. First, dihydroxyacetone phosphate (or glycerone phosphate) from glycolysis is used by the cytosolic enzyme glycerol-3-phosphate dehydrogenase [NAD(+)] to synthesize sn-glycerol 3-phosphate. Second, the mitochondrial outer membrane enzyme glycerol-3-phosphate acyltransferase esterifies an acyl-group to the sn-1 position of sn-glycerol 3-phosphate to form 1-acyl-sn-glycerol 3-phosphate (lysophosphatidic acid or LPA). The next three steps are localized to the endoplasmic reticulum membrane. The enzyme 1-acyl-sn-glycerol-3-phosphate acyltransferase converts LPA into phosphatidic acid (1,2-diacyl-sn-glycerol 3-phosphate) by esterifying an acyl-group to the sn-2 position of the glycerol backbone. Next, magnesium-dependent phosphatidate phosphatase catalyzes the conversion of phosphatidic acid into diacylglycerol. Last, the enzyme diacylglycerol O-acyltransferase synthesizes triacylglycerol from diacylglycerol and a fatty acyl-CoA.

## Steps
1. NADH + Dihydroxyacetone phosphate + Hydrogen Ion => NAD + Glycerol 3-phosphate; enzyme: Glycerol-3-phosphate dehydrogenase [NAD(+)], cytoplasmic (GPD1)
2. Eicosadienoyl-CoA + Glycerol 3-phosphate => Coenzyme A + LPA(20:2(11Z,14Z)/0:0); enzyme: Glycerol-3-phosphate acyltransferase 1, mitochondrial (GPAM)
3. Dihomo-gamma-Linolenoyl-CoA + LPA(20:2(11Z,14Z)/0:0) => Coenzyme A + PA(20:2(11Z,14Z)/20:3(8Z,11Z,14Z)); enzyme: 1-acyl-sn-glycerol-3-phosphate acyltransferase alpha (AGPAT1)
4. Water + PA(20:2(11Z,14Z)/20:3(8Z,11Z,14Z)) => DG(20:2(11Z,14Z)/20:3(8Z,11Z,14Z)/0:0) + Phosphate; enzyme: Phosphatidate phosphatase LPIN1 (LPIN1)
5. Dihomo-gamma-Linolenoyl-CoA + DG(20:2(11Z,14Z)/20:3(8Z,11Z,14Z)/0:0) => Coenzyme A + TG(20:2(11Z,14Z)/20:3(8Z,11Z,14Z)/20:3(8Z,11Z,14Z)); enzyme: Diacylglycerol O-acyltransferase 1 (DGAT1)

## Linked pathways
Glycolysis via Dihydroxyacetone phosphate

## Proteins
Glycerol-3-phosphate acyltransferase 1, mitochondrial (GPAM, Q9HCL2); Glycerol-3-phosphate dehydrogenase [NAD(+)], cytoplasmic (GPD1, P21695); 1-acyl-sn-glycerol-3-phosphate acyltransferase alpha (AGPAT1, Q99943); Diacylglycerol O-acyltransferase 1 (DGAT1, O75907); Phosphatidate phosphatase LPIN1 (LPIN1, Q14693)

## Metabolites
Coenzyme A; DG(20:2(11Z,14Z)/20:3(8Z,11Z,14Z)/0:0); Dihomo-gamma-Linolenoyl-CoA; Dihydroxyacetone phosphate; Eicosadienoyl-CoA; Glycerol 3-phosphate; Hydrogen Ion; LPA(20:2(11Z,14Z)/0:0); NAD; NADH; PA(20:2(11Z,14Z)/20:3(8Z,11Z,14Z)); Phosphate; TG(20:2(11Z,14Z)/20:3(8Z,11Z,14Z)/20:3(8Z,11Z,14Z)); Water

## References
PMID 18238778, PMID 21873652, PMID 16214399, PMID 8944226, PMID 24549054, PMID 7772607, PMID 14702039, PMID 17974005